Salmonella_FBA (paus-5/FBA_with_cobra): 4 hydroxyphenylacetate catabolism
Organism: Salmonella enterica subsp. enterica serovar Typhimurium str. LT2
5 reactions and 5 genes.
The model file names no subsystems; reactions are grouped by the subsystem or pathway that their identifiers have in BiGG, VMH, KEGG or MetaCyc, so a group may be only a fragment of its pathway.

- 4-Hydroxyphenylacetate + H + NADH + O2 -> 3-4-Dihydroxyphenylacetate + H2O + NAD in the cytoplasm. 4 hydroxyphenylacetate 3 monooxygenase nadh (EC 1.14.14.9), encoded by hpaC [STM1098] or hpaB [STM1099].
- 3-4-Dihydroxyphenylacetate + O2 -> 2-Hydroxy-5-carboxymethylmuconate-Semialdehyde + H in the cytoplasm. 3 4 dihydroxyphenylacetate 2 3 dioxygenase (EC 1.13.11.15), encoded by hpaD [STM1103].
- 4-Hydroxyphenylacetate + Flavin-adenine-dinucleotide-reduced + O2 -> 3-4-Dihydroxyphenylacetate + Flavin-adenine-dinucleotide-oxidized + H2O in the cytoplasm. 4 hydroxyphenylacetate 3 monooxygenase FADH2 (EC 1.14.14.9), encoded by hpaB [STM1099].
- 2-Hydroxyhepta-2-4-dienedioate + H2O -> 4-Hydroxy-2-ketopimelate in the cytoplasm. 2hh24dd hydratase, encoded by hpaH [STM1105].
- 4-Hydroxy-2-ketopimelate -> Pyruvate + Succinic-semialdehyde in the cytoplasm. 4h2kpi Lyase (EC 4.1.2.52), encoded by hpaI [STM1106].

Genes: hpaC, hpaB, hpaD, hpaH, hpaI